A KEGG organism pathway
Organism: Haloplanus rubicundus CBA1113 (Prokaryotes > Archaea > Methanobacteriota > Haloplanus)
Derived from the reference map by orthology, which does not show that the pathway is active here.

Reaction sequence 1
1. 3-Methyl-2-oxobutanoic acid => 2-Dehydropantoate. 5,10-Methylenetetrahydrofolate + 3-Methyl-2-oxobutanoic acid + H2O <=> Tetrahydrofolate + 2-Dehydropantoate (R01226, EC 2.1.2.11). Catalysed by 3-methyl-2-oxobutanoate hydroxymethyltransferase: panB (DU500_10580).
2. 2-Dehydropantoate => (R)-Pantoate. (R)-Pantoate + NADP+ <=> 2-Dehydropantoate + NADPH + H+ (R02472, EC 1.1.1.169). Catalysed by 2-dehydropantoate 2-reductase: DU500_00550, DU500_10585.
3. (R)-Pantoate => (R)-4-Phosphopantoate. ATP + (R)-Pantoate <=> ADP + (R)-4-Phosphopantoate (R09378, EC 2.7.1.169). Catalysed by pantoate kinase: DU500_07090.
4. (R)-4-Phosphopantoate => D-4'-Phosphopantothenate. ATP + (R)-4-Phosphopantoate + beta-Alanine <=> AMP + Diphosphate + D-4'-Phosphopantothenate (R09379, EC 6.3.2.36). Catalysed by 4-phosphopantoate---beta-alanine ligase: DU500_07095.
5. D-4'-Phosphopantothenate => (R)-4'-Phosphopantothenoyl-L-cysteine. CTP + D-4'-Phosphopantothenate + L-Cysteine <=> CMP + Diphosphate + (R)-4'-Phosphopantothenoyl-L-cysteine (R04231, EC 6.3.2.5). Catalysed by phosphopantothenoylcysteine decarboxylase / phosphopantothenate---cysteine ligase: coaBC (DU500_11905).
6. (R)-4'-Phosphopantothenoyl-L-cysteine => Pantetheine 4'-phosphate. (R)-4'-Phosphopantothenoyl-L-cysteine <=> Pantetheine 4'-phosphate + CO2 (R03269, EC 4.1.1.36). Catalysed by phosphopantothenoylcysteine decarboxylase / phosphopantothenate---cysteine ligase: coaBC.
7. Pantetheine 4'-phosphate => Dephospho-CoA. ATP + Pantetheine 4'-phosphate <=> Diphosphate + Dephospho-CoA (R03035, EC 2.7.7.3). Catalysed by pantetheine-phosphate adenylyltransferase: DU500_11390, DU500_14675.
8. Dephospho-CoA => CoA. GTP + Dephospho-CoA <=> GDP + CoA (R12608, EC 2.7.1.237). Catalysed by GTP-dependent dephospho-CoA kinase: DU500_03940.

Reaction sequence 2
1. L-Glutamine => Carbamoyl phosphate. 2 ATP + L-Glutamine + HCO3- + H2O <=> 2 ADP + Orthophosphate + L-Glutamate + Carbamoyl phosphate (R00575, EC 6.3.5.5). Catalysed by carbamoyl-phosphate synthase large subunit: DU500_16465; carbamoyl-phosphate synthase small subunit: DU500_00135.
2. Carbamoyl phosphate => N-Carbamoyl-L-aspartate. Carbamoyl phosphate + L-Aspartate <=> Orthophosphate + N-Carbamoyl-L-aspartate (R01397, EC 2.1.3.2). Catalysed by aspartate carbamoyltransferase catalytic subunit: pyrB (DU500_12920); aspartate carbamoyltransferase regulatory subunit: DU500_12915.
3. N-Carbamoyl-L-aspartate => (S)-Dihydroorotate. (S)-Dihydroorotate + H2O <=> N-Carbamoyl-L-aspartate (R01993, EC 3.5.2.3). Catalysed by dihydroorotase: DU500_04670.
4. (S)-Dihydroorotate => Orotate. (S)-Dihydroorotate + Quinone <=> Orotate + Hydroquinone (R01868, EC 1.3.5.2). Catalysed by dihydroorotate dehydrogenase: DU500_03745.
5. Orotate + 5-Phospho-alpha-D-ribose 1-diphosphate => Orotidine 5'-phosphate. Orotidine 5'-phosphate + Diphosphate <=> Orotate + 5-Phospho-alpha-D-ribose 1-diphosphate (R01870, EC 2.4.2.10). Catalysed by orotate phosphoribosyltransferase: DU500_05340.
6. Orotidine 5'-phosphate => UMP. Orotidine 5'-phosphate <=> UMP + CO2 (R00965, EC 4.1.1.23). Catalysed by orotidine-5'-phosphate decarboxylase: pyrF (DU500_00910).

Reaction sequence 3
1. 5-Amino-6-(1-D-ribitylamino)uracil => 5-Amino-5-(4-hydroxybenzyl)-6-(D-ribitylimino)-5,6-dihydrouracil. 5-Amino-6-(1-D-ribitylamino)uracil + L-Tyrosine + S-Adenosyl-L-methionine <=> 5-Amino-5-(4-hydroxybenzyl)-6-(D-ribitylimino)-5,6-dihydrouracil + Iminoglycine + L-Methionine + 5'-Deoxyadenosine (R12161, EC 2.5.1.147). Catalysed by 5-amino-6-(D-ribitylamino)uracil---L-tyrosine 4-hydroxyphenyl transferase: DU500_00025.
2. 5-Amino-5-(4-hydroxybenzyl)-6-(D-ribitylimino)-5,6-dihydrouracil => 7,8-Didemethyl-8-hydroxy-5-deazariboflavin. 5-Amino-5-(4-hydroxybenzyl)-6-(D-ribitylimino)-5,6-dihydrouracil + S-Adenosyl-L-methionine <=> 7,8-Didemethyl-8-hydroxy-5-deazariboflavin + Ammonia + L-Methionine + 5'-Deoxyadenosine (R12162, EC 4.3.1.32). Catalysed by 7,8-didemethyl-8-hydroxy-5-deazariboflavin synthase: DU500_00010.
3. New starting compound: (2S)-2-Phospholactate => (2S)-Lactyl-2-diphospho-5'-guanosine. (2S)-2-Phospholactate + GTP <=> (2S)-Lactyl-2-diphospho-5'-guanosine + Diphosphate (R09397, EC 2.7.7.68). Catalysed by 2-phospho-L-lactate/phosphoenolpyruvate guanylyltransferase: cofC (DU500_00005).
4. (2S)-Lactyl-2-diphospho-5'-guanosine + 7,8-Didemethyl-8-hydroxy-5-deazariboflavin => Coenzyme F420-0. 7,8-Didemethyl-8-hydroxy-5-deazariboflavin + (2S)-Lactyl-2-diphospho-5'-guanosine <=> Coenzyme F420-0 + GMP (R09398, EC 2.7.8.28). Catalysed by LPPG:FO 2-phospho-L-lactate transferase: DU500_13495.
5. Coenzyme F420-0 => Coenzyme F420-1. Coenzyme F420-0 + GTP + L-Glutamate <=> Coenzyme F420-1 + GDP + Orthophosphate (R09399, EC 6.3.2.31). Catalysed by coenzyme F420-0:L-glutamate ligase / coenzyme F420-1:gamma-L-glutamate ligase: DU500_04155.
6. Coenzyme F420-1 => Coenzyme F420. Coenzyme F420-1 + GTP + L-Glutamate <=> Coenzyme F420 + GDP + Orthophosphate (R09400, EC 6.3.2.34). Catalysed by coenzyme F420-0:L-glutamate ligase / coenzyme F420-1:gamma-L-glutamate ligase: DU500_04155.

Reaction sequence 4
1. UMP <=> UDP. ATP + UMP <=> ADP + UDP (R00158, EC 2.7.4.22). Catalysed by uridylate kinase: DU500_05590.
2. UDP <=> UTP. ATP + UDP <=> ADP + UTP (R00156, EC 2.7.4.6). Catalysed by nucleoside-diphosphate kinase: DU500_10160.
3. UTP => CTP. ATP + UTP + Ammonia <=> ADP + Orthophosphate + CTP (R00571, EC 6.3.4.2). Catalysed by CTP synthase: pyrG (DU500_00715). Alternatively: ATP + UTP + L-Glutamine + H2O <=> ADP + Orthophosphate + CTP + L-Glutamate (R00573, EC 6.3.4.2). Catalysed by CTP synthase: pyrG.
4. CTP <=> CDP. ATP + CDP <=> ADP + CTP (R00570, EC 2.7.4.6). Catalysed by nucleoside-diphosphate kinase: DU500_10160.

Reaction sequence 5
1. GTP => (8S)-3',8-Cyclo-7,8-dihydroguanosine 5'-triphosphate. GTP + S-Adenosyl-L-methionine + Reduced acceptor <=> (8S)-3',8-Cyclo-7,8-dihydroguanosine 5'-triphosphate + 5'-Deoxyadenosine + L-Methionine + Acceptor (R09394, EC 4.1.99.22). Catalysed by GTP 3',8-cyclase: moaA (DU500_13320).
2. (8S)-3',8-Cyclo-7,8-dihydroguanosine 5'-triphosphate => Precursor Z. (8S)-3',8-Cyclo-7,8-dihydroguanosine 5'-triphosphate + H2O <=> Precursor Z + Diphosphate (R11372, EC 4.6.1.17). Catalysed by cyclic pyranopterin monophosphate synthase: moaC (DU500_15865).
3. Precursor Z => Molybdopterin. Precursor Z + 2 Thiocarboxy-[sulfur-carrier protein] <=> Molybdopterin + 2 Sulfur-carrier protein (R09395, EC 2.8.1.12). Catalysed by molybdopterin synthase catalytic subunit: DU500_05595.
4. Molybdopterin => Adenylated molybdopterin. ATP + Molybdopterin <=> Diphosphate + Adenylated molybdopterin (R09726, EC 2.7.7.75). Catalysed by molybdopterin adenylyltransferase: DU500_16855.
5. Adenylated molybdopterin => Molybdoenzyme molybdenum cofactor. Adenylated molybdopterin + Molybdate <=> Molybdoenzyme molybdenum cofactor + AMP + H2O (R09735, EC 2.10.1.1). Catalysed by molybdopterin molybdotransferase: DU500_00180, DU500_00185, DU500_08500.

Reaction sequence 6
1. IMP => N6-(1,2-Dicarboxyethyl)-AMP. GTP + IMP + L-Aspartate <=> GDP + Orthophosphate + N6-(1,2-Dicarboxyethyl)-AMP (R01135, EC 6.3.4.4). Catalysed by adenylosuccinate synthase: DU500_07215.
2. N6-(1,2-Dicarboxyethyl)-AMP => AMP. N6-(1,2-Dicarboxyethyl)-AMP <=> Fumarate + AMP (R01083, EC 4.3.2.2). Catalysed by adenylosuccinate lyase: DU500_11775.
3. AMP => ADP. ATP + AMP <=> 2 ADP (R00127, EC 2.7.4.3). Catalysed by adenylate kinase: DU500_01045; adenylate kinase: DU500_09285.
4. ADP => ATP. ATP + NDP <=> ADP + Nucleoside triphosphate (R00331, EC 2.7.4.6). Catalysed by nucleoside-diphosphate kinase: DU500_10160.

Reaction sequence 7
1. Tetrahydrofolate => 5,10-Methylenetetrahydrofolate. 5,10-Methylenetetrahydrofolate + Glycine + H2O <=> Tetrahydrofolate + L-Serine (R00945, EC 2.1.2.1). Catalysed by glycine hydroxymethyltransferase: DU500_02420, DU500_16020.
2. 5,10-Methylenetetrahydrofolate <=> 5,10-Methenyltetrahydrofolate. 5,10-Methylenetetrahydrofolate + NADP+ <=> 5,10-Methenyltetrahydrofolate + NADPH (R01220, EC 1.5.1.5). Catalysed by methylenetetrahydrofolate dehydrogenase (NADP+) / methenyltetrahydrofolate cyclohydrolase: DU500_13700, DU500_15990.
3. 5,10-Methenyltetrahydrofolate <=> 10-Formyltetrahydrofolate. 5,10-Methenyltetrahydrofolate + H2O <=> 10-Formyltetrahydrofolate + H+ (R01655, EC 3.5.4.9). Catalysed by methylenetetrahydrofolate dehydrogenase (NADP+) / methenyltetrahydrofolate cyclohydrolase: DU500_13700, DU500_15990.
4. 10-Formyltetrahydrofolate => Tetrahydrofolate. Tetrahydrofolate + Formate + ATP <=> ADP + Orthophosphate + 10-Formyltetrahydrofolate (R00943, EC 6.3.4.3). Catalysed by formate--tetrahydrofolate ligase: DU500_03020.

Reaction sequence 8 (genes listed for only part of it)
1. L-Glutamate => L-Glutamyl-tRNA(Glu). tRNA(Glu) + L-Glutamate + ATP <=> L-Glutamyl-tRNA(Glu) + Diphosphate + AMP (R05578, EC 6.1.1.17). Catalysed by glutamyl-tRNA synthetase: DU500_10110.
2. L-Glutamyl-tRNA(Glu) => (S)-4-Amino-5-oxopentanoate. L-Glutamyl-tRNA(Glu) + NADPH + H+ <=> (S)-4-Amino-5-oxopentanoate + tRNA(Glu) + NADP+ (R04109, EC 1.2.1.70). Catalysed by glutamyl-tRNA reductase: DU500_00155.
3. (S)-4-Amino-5-oxopentanoate => 5-Aminolevulinate. 5-Aminolevulinate <=> (S)-4-Amino-5-oxopentanoate (R02272, EC 5.4.3.8). Catalysed by glutamate-1-semialdehyde 2,1-aminomutase: DU500_03625.
4. 5-Aminolevulinate => Porphobilinogen. 2 5-Aminolevulinate <=> Porphobilinogen + 2 H2O (R00036, EC 4.2.1.24). Catalysed by porphobilinogen synthase: DU500_03635.
5. Porphobilinogen => Hydroxymethylbilane. 4 Porphobilinogen + H2O <=> Hydroxymethylbilane + 4 Ammonia (R00084, EC 2.5.1.61). Catalysed by hydroxymethylbilane synthase: DU500_03620.
6. Hydroxymethylbilane => Uroporphyrinogen III. Hydroxymethylbilane <=> Uroporphyrinogen III + H2O (R03165, EC 4.2.1.75). Catalysed by uroporphyrinogen-III synthase: DU500_03615.
7. Uroporphyrinogen III => Coproporphyrinogen III. Uroporphyrinogen III <=> Coproporphyrinogen III + 4 CO2 (R03197, EC 4.1.1.37). Catalysed by uroporphyrinogen decarboxylase: hemE (DU500_04280).
8. Coproporphyrinogen III => Protoporphyrinogen IX. Reaction R03220 or R06895. No gene is listed for this step.
9. Protoporphyrinogen IX => Protoporphyrin. Protoporphyrinogen IX + 3 Oxygen <=> Protoporphyrin + 3 Hydrogen peroxide (R03222, EC 1.3.3.4). Catalysed by protoporphyrinogen/coproporphyrinogen III oxidase: hemG (DU500_04275).
10. Protoporphyrin => Heme. Protoporphyrin + Fe2+ <=> Heme + 2 H+ (R00310, EC 4.98.1.1). Catalysed by protoporphyrin/coproporphyrin ferrochelatase: hemH (DU500_04270).

Reaction sequence 9
1. L-Glutamyl-tRNA(Glu) => (S)-4-Amino-5-oxopentanoate. Reaction R04109 (DU500_00155), as in step 2 of reaction sequence 8.
2. (S)-4-Amino-5-oxopentanoate => 5-Aminolevulinate. Reaction R02272 (DU500_03625), as in step 3 of reaction sequence 8.
3. 5-Aminolevulinate => Porphobilinogen. Reaction R00036 (DU500_03635), as in step 4 of reaction sequence 8.
4. Porphobilinogen => Hydroxymethylbilane. Reaction R00084 (DU500_03620), as in step 5 of reaction sequence 8.
5. Hydroxymethylbilane => Uroporphyrinogen III. Reaction R03165 (DU500_03615), as in step 6 of reaction sequence 8.
6. Uroporphyrinogen III => Coproporphyrinogen III. Reaction R03197 (hemE), as in step 7 of reaction sequence 8.
7. Coproporphyrinogen III => Coproporphyrin III. Coproporphyrinogen III + 3 Oxygen <=> Coproporphyrin III + 3 Hydrogen peroxide (R04178, EC 1.3.3.15). Catalysed by protoporphyrinogen/coproporphyrinogen III oxidase: hemG.
8. Coproporphyrin III => Fe-coproporphyrin III. Fe-coproporphyrin III + 2 H+ <=> Coproporphyrin III + Fe2+ (R11329, EC 4.99.1.9). Catalysed by protoporphyrin/coproporphyrin ferrochelatase: hemH.
9. Fe-coproporphyrin III => Heme. Fe-coproporphyrin III + 2 Hydrogen peroxide <=> Heme + 2 CO2 + 4 H2O (R11522, EC 1.3.98.5). Catalysed by hydrogen peroxide-dependent heme synthase: DU500_04070.

Reaction sequence 10 (genes listed for only part of it)
1. L-Glutamyl-tRNA(Glu) => (S)-4-Amino-5-oxopentanoate. Reaction R04109 (DU500_00155), as in step 2 of reaction sequence 8.
2. (S)-4-Amino-5-oxopentanoate => 5-Aminolevulinate. Reaction R02272 (DU500_03625), as in step 3 of reaction sequence 8.
3. 5-Aminolevulinate => Porphobilinogen. Reaction R00036 (DU500_03635), as in step 4 of reaction sequence 8.
4. Porphobilinogen => Hydroxymethylbilane. Reaction R00084 (DU500_03620), as in step 5 of reaction sequence 8.
5. Hydroxymethylbilane => Uroporphyrinogen III. Reaction R03165 (DU500_03615), as in step 6 of reaction sequence 8.
6. Uroporphyrinogen III => Precorrin 2. 2 S-Adenosyl-L-methionine + Uroporphyrinogen III <=> 2 S-Adenosyl-L-homocysteine + Precorrin 2 (R03194, EC 2.1.1.107). Catalysed by uroporphyrin-III C-methyltransferase: cobA (DU500_03050).
7. Precorrin 2 => Sirohydrochlorin. Precorrin 2 + NAD+ <=> Sirohydrochlorin + NADH + H+ (R03947, EC 1.3.1.76). Catalysed by precorrin-2 dehydrogenase: DU500_03035.
8. Sirohydrochlorin => Siroheme. Reaction R02864. No gene is listed for this step.

Reaction sequence 11 (genes listed for only part of it)
1. Chorismate <=> Isochorismate (R01717, EC 5.4.4.2). Catalysed by menaquinone-specific isochorismate synthase: DU500_12865.
2. Isochorismate => 2-Succinyl-5-enolpyruvyl-6-hydroxy-3-cyclohexene-1-carboxylate. Isochorismate + 2-Oxoglutarate <=> 2-Succinyl-5-enolpyruvyl-6-hydroxy-3-cyclohexene-1-carboxylate + CO2 (R08165, EC 2.2.1.9). Catalysed by 2-succinyl-5-enolpyruvyl-6-hydroxy-3-cyclohexene-1-carboxylate synthase: DU500_12870.
3. 2-Succinyl-5-enolpyruvyl-6-hydroxy-3-cyclohexene-1-carboxylate => (1R,6R)-6-Hydroxy-2-succinylcyclohexa-2,4-diene-1-carboxylate. Reaction R08166. No gene is listed for this step.
4. (1R,6R)-6-Hydroxy-2-succinylcyclohexa-2,4-diene-1-carboxylate => 2-Succinylbenzoate. 2-Succinylbenzoate + H2O <=> (1R,6R)-6-Hydroxy-2-succinylcyclohexa-2,4-diene-1-carboxylate (R04031, EC 4.2.1.113). Catalysed by o-succinylbenzoate synthase: DU500_12900.
5. 2-Succinylbenzoate => 2-Succinylbenzoyl-CoA. ATP + 2-Succinylbenzoate + CoA <=> AMP + Diphosphate + 2-Succinylbenzoyl-CoA (R04030, EC 6.2.1.26). Catalysed by o-succinylbenzoate---CoA ligase: menE (DU500_13740).
6. 2-Succinylbenzoyl-CoA => 1,4-Dihydroxy-2-naphthoyl-CoA. 2-Succinylbenzoyl-CoA <=> 1,4-Dihydroxy-2-naphthoyl-CoA + H2O (R07263, EC 4.1.3.36). Catalysed by naphthoate synthase: DU500_12880.
7. 1,4-Dihydroxy-2-naphthoyl-CoA => 1,4-Dihydroxy-2-naphthoate. Reaction R07262. No gene is listed for this step.
8. 1,4-Dihydroxy-2-naphthoate + all-trans-Polyprenyl diphosphate => Demethylmenaquinol. all-trans-Polyprenyl diphosphate + 1,4-Dihydroxy-2-naphthoate <=> Demethylmenaquinol + Diphosphate + CO2 (R10757, EC 2.5.1.74). Catalysed by 1,4-dihydroxy-2-naphthoate polyprenyltransferase: DU500_12895.
9. Demethylmenaquinol => Menaquinol. Reaction R09736. No gene is listed for this step.

Reaction sequence 12 (genes listed for only part of it)
1. Cob(II)yrinate a,c diamide => Adenosyl cobyrinate a,c diamide. 2 ATP + 2 Cob(II)yrinate a,c diamide + [Reduced NADPH---hemoprotein reductase] <=> 2 Triphosphate + 2 Adenosyl cobyrinate a,c diamide + [Oxidized NADPH---hemoprotein reductase] (R12184, EC 2.5.1.17). Catalysed by cob(I)alamin adenosyltransferase: DU500_16145; cob(I)alamin adenosyltransferase: DU500_06220.
2. Adenosyl cobyrinate a,c diamide => Adenosyl cobyrinate hexaamide. Adenosyl cobyrinate a,c diamide + 4 L-Glutamine + 4 ATP + 4 H2O <=> Adenosyl cobyrinate hexaamide + 4 L-Glutamate + 4 Orthophosphate + 4 ADP (R05225, EC 6.3.5.10). Catalysed by adenosylcobyric acid synthase: DU500_11335.
3. Adenosyl cobyrinate hexaamide => Adenosyl cobinamide. ATP + Adenosyl cobyrinate hexaamide + (R)-1-Aminopropan-2-ol <=> ADP + Orthophosphate + Adenosyl cobinamide (R07302, EC 6.3.1.10). Catalysed by adenosylcobinamide-phosphate synthase: DU500_06250.
4. Adenosyl cobinamide => Adenosyl cobinamide phosphate. Reaction R05221 or R06558. No gene is listed for this step.
- Alternative to steps 3-4: Adenosyl cobyrinate hexaamide => Adenosyl cobinamide phosphate. Adenosyl cobyrinate hexaamide + D-1-Aminopropan-2-ol O-phosphate + ATP <=> Adenosyl cobinamide phosphate + ADP + Orthophosphate (R06529, EC 6.3.1.10). Catalysed by adenosylcobinamide-phosphate synthase: DU500_06250.
5. Adenosyl cobinamide phosphate => Adenosine-GDP-cobinamide. Reaction R05222. No gene is listed for this step.
6. New starting compound: Dimethylbenzimidazole => N1-(5-Phospho-alpha-D-ribosyl)-5,6-dimethylbenzimidazole. Reaction R04148. No gene is listed for this step.
7. N1-(5-Phospho-alpha-D-ribosyl)-5,6-dimethylbenzimidazole => alpha-Ribazole. Reaction R04594. No gene is listed for this step.
8. Adenosine-GDP-cobinamide + alpha-Ribazole => Cobamide coenzyme. Cobamide coenzyme + GMP <=> Adenosine-GDP-cobinamide + alpha-Ribazole (R05223, EC 2.7.8.26). Catalysed by adenosylcobinamide-GDP ribazoletransferase: cobS (DU500_06245).

Reaction sequence 13 (genes listed for only part of it)
1. GTP => 2,5-Diamino-6-(5-phospho-D-ribosylamino)pyrimidin-4(3H)-one. Reaction R00425. No gene is listed for this step.
2. 2,5-Diamino-6-(5-phospho-D-ribosylamino)pyrimidin-4(3H)-one => 2,5-Diamino-6-(5-phospho-D-ribitylamino)pyrimidin-4(3H)-one. 2,5-Diamino-6-(5-phospho-D-ribosylamino)pyrimidin-4(3H)-one + NADH + H+ <=> 2,5-Diamino-6-(5-phospho-D-ribitylamino)pyrimidin-4(3H)-one + NAD+ (R09375, EC 1.1.1.302). Catalysed by 2,5-diamino-6-(ribosylamino)-4(3H)-pyrimidinone 5'-phosphate reductase: DU500_15825. Alternatively: 2,5-Diamino-6-(5-phospho-D-ribosylamino)pyrimidin-4(3H)-one + NADPH + H+ <=> 2,5-Diamino-6-(5-phospho-D-ribitylamino)pyrimidin-4(3H)-one + NADP+ (R09376, EC 1.1.1.302). Catalysed by 2,5-diamino-6-(ribosylamino)-4(3H)-pyrimidinone 5'-phosphate reductase: DU500_15825.
3. 2,5-Diamino-6-(5-phospho-D-ribitylamino)pyrimidin-4(3H)-one => 5-Amino-6-(5'-phospho-D-ribitylamino)uracil. Reaction R09377. No gene is listed for this step.
4. 5-Amino-6-(5'-phospho-D-ribitylamino)uracil => 5-Amino-6-(1-D-ribitylamino)uracil. Reaction R07280. No gene is listed for this step.
5. New starting compound: D-Ribulose 5-phosphate => L-3,4-Dihydroxybutan-2-one 4-phosphate. D-Ribulose 5-phosphate <=> L-3,4-Dihydroxybutan-2-one 4-phosphate + Formate (R07281, EC 4.1.99.12). Catalysed by 3,4-dihydroxy 2-butanone 4-phosphate synthase: ribB (DU500_04895).
6. 5-Amino-6-(1-D-ribitylamino)uracil + L-3,4-Dihydroxybutan-2-one 4-phosphate => 6,7-Dimethyl-8-(D-ribityl)lumazine. 5-Amino-6-(1-D-ribitylamino)uracil + L-3,4-Dihydroxybutan-2-one 4-phosphate <=> 6,7-Dimethyl-8-(D-ribityl)lumazine + 2 H2O + Orthophosphate (R04457, EC 2.5.1.78). Catalysed by 6,7-dimethyl-8-ribityllumazine synthase: DU500_12110.
7. 6,7-Dimethyl-8-(D-ribityl)lumazine => Riboflavin. 2 6,7-Dimethyl-8-(D-ribityl)lumazine <=> Riboflavin + 5-Amino-6-(1-D-ribitylamino)uracil (R00066, EC 2.5.1.9). Catalysed by riboflavin synthase: DU500_00830.
8. Riboflavin => FMN. Reaction R00549. No gene is listed for this step.
9. FMN => FAD. Reaction R00161. No gene is listed for this step.

Reaction sequence 14 (genes listed for only part of it)
1. Glycine + NAD+ => ADP-5-ethyl-4-methylthiazole-2-carboxylate. NAD+ + Glycine + Hydrogen sulfide <=> Nicotinamide + ADP-5-ethyl-4-methylthiazole-2-carboxylate + 3 H2O (R12026, EC 2.4.2.59). Catalysed by sulfide-dependent adenosine diphosphate thiazole synthase: DU500_06660.
2. ADP-5-ethyl-4-methylthiazole-2-carboxylate => 2-(2-Carboxy-4-methylthiazol-5-yl)ethyl phosphate. Reaction R10711. No gene is listed for this step.
3. New starting compound: Aminoimidazole ribotide => 4-Amino-2-methyl-5-(phosphooxymethyl)pyrimidine. Reaction R03472. No gene is listed for this step.
4. 4-Amino-2-methyl-5-(phosphooxymethyl)pyrimidine => 4-Amino-5-hydroxymethyl-2-methylpyrimidine diphosphate. ATP + 4-Amino-2-methyl-5-(phosphooxymethyl)pyrimidine <=> ADP + 4-Amino-5-hydroxymethyl-2-methylpyrimidine diphosphate (R04509, EC 2.7.4.7). Catalysed by hydroxymethylpyrimidine kinase / phosphomethylpyrimidine kinase / thiamine-phosphate diphosphorylase: thiD (DU500_01490).
5. 4-Amino-5-hydroxymethyl-2-methylpyrimidine diphosphate + 2-(2-Carboxy-4-methylthiazol-5-yl)ethyl phosphate => Thiamin monophosphate. 4-Amino-5-hydroxymethyl-2-methylpyrimidine diphosphate + 2-(2-Carboxy-4-methylthiazol-5-yl)ethyl phosphate <=> Thiamin monophosphate + Diphosphate + CO2 (R10712, EC 2.5.1.3). Catalysed by hydroxymethylpyrimidine kinase / phosphomethylpyrimidine kinase / thiamine-phosphate diphosphorylase: thiD.
6. Thiamin monophosphate => Thiamin diphosphate. ATP + Thiamin monophosphate <=> ADP + Thiamin diphosphate (R00617, EC 2.7.4.16). Catalysed by thiamine-monophosphate kinase: thiL (DU500_05610).

Reaction sequence 15 (genes listed for only part of it)
1. Octanoyl-[acp] => [Lipoyl-carrier protein E2]-N6-octanoyl-L-lysine. Reaction R12427. No gene is listed for this step.
2. [Lipoyl-carrier protein E2]-N6-octanoyl-L-lysine => Enzyme N6-(dihydrolipoyl)lysine. [Lipoyl-carrier protein E2]-N6-octanoyl-L-lysine + [Fe-S] cluster scaffold protein carrying a [4Fe-4S]2+ cluster + 2 S-Adenosyl-L-methionine + 2 Reduced [2Fe-2S] ferredoxin + 8 H+ <=> Enzyme N6-(dihydrolipoyl)lysine + [Fe-S] cluster scaffold protein + 2 Hydrogen sulfide + 4 Fe2+ + 2 L-Methionine + 2 5'-Deoxyadenosine + 2 Oxidized [2Fe-2S] ferredoxin (R12423, EC 2.8.1.8). Catalysed by lipoyl synthase: lipA (DU500_02505).
3. From the substrate of step 1: Octanoyl-[acp] => [Glycine cleavage system H]-N6-octanoyl-L-lysine. Reaction R12428. No gene is listed for this step.
4. [Glycine cleavage system H]-N6-octanoyl-L-lysine => Dihydrolipoylprotein. [Glycine cleavage system H]-N6-octanoyl-L-lysine + [Fe-S] cluster scaffold protein carrying a [4Fe-4S]2+ cluster + 2 S-Adenosyl-L-methionine + 2 Reduced [2Fe-2S] ferredoxin + 8 H+ <=> Dihydrolipoylprotein + [Fe-S] cluster scaffold protein + 2 Hydrogen sulfide + 4 Fe2+ + 2 L-Methionine + 2 5'-Deoxyadenosine + 2 Oxidized [2Fe-2S] ferredoxin (R12424, EC 2.8.1.8). Catalysed by lipoyl synthase: lipA.

Further reactions
- Sirohydrochlorin => Cobalt-sirohydrochlorin. Sirohydrochlorin + Cobalt ion <=> Cobalt-sirohydrochlorin + 2 H+ (R05807, EC 4.99.1.3). Catalysed by sirohydrochlorin cobaltochelatase: DU500_03235.
- 3-Ketoglutaryl-[acp] methyl ester => 3-Hydroxyglutaryl-[acp] methyl ester. 3-Ketoglutaryl-[acp] methyl ester + NADPH + H+ <=> 3-Hydroxyglutaryl-[acp] methyl ester + NADP+ (R10116, EC 1.1.1.100). Catalysed by 3-oxoacyl-[acyl-carrier protein] reductase: DU500_00340, DU500_01085, DU500_01535, DU500_11280, fabG (DU500_15530), DU500_17840.
- 3-Ketopimeloyl-[acp] methyl ester => 3-Hydroxypimeloyl-[acp] methyl ester. 3-Ketopimeloyl-[acp] methyl ester + NADPH + H+ <=> 3-Hydroxypimeloyl-[acp] methyl ester + NADP+ (R10120, EC 1.1.1.100). Catalysed by 3-oxoacyl-[acyl-carrier protein] reductase: DU500_00340, DU500_01085, DU500_01535, DU500_11280, fabG, DU500_17840.
- Adenylyl-[sulfur-carrier protein] => Thiocarboxy-[sulfur-carrier protein]. [Enzyme]-S-sulfanylcysteine + Adenylyl-[sulfur-carrier protein] + Reduced acceptor <=> AMP + Thiocarboxy-[sulfur-carrier protein] + [Enzyme]-cysteine + Acceptor (R07461, EC 2.8.1.4). Catalysed by tRNA uracil 4-sulfurtransferase: DU500_10330.
- Deamino-NAD+ => NAD+. ATP + Deamino-NAD+ + Ammonia <=> AMP + Diphosphate + NAD+ (R00189, EC 6.3.1.5). Catalysed by NAD+ synthase: DU500_04030.
- 6-(Hydroxymethyl)-7,8-dihydropterin => Dihydropteroate. 6-(Hydroxymethyl)-7,8-dihydropterin + 4-Aminobenzoate <=> Dihydropteroate + H2O (R03066, EC 2.5.1.15). Catalysed by dihydropteroate synthase: folP (DU500_10995).
- 6-Hydroxymethyl-7,8-dihydropterin diphosphate => Dihydropteroate. 6-Hydroxymethyl-7,8-dihydropterin diphosphate + 4-Aminobenzoate <=> Diphosphate + Dihydropteroate (R03067, EC 2.5.1.15). Catalysed by dihydropteroate synthase: folP.
- Dihydrofolate <=> Tetrahydrofolate. Tetrahydrofolate + NAD+ <=> Dihydrofolate + NADH + H+ (R00936, EC 1.5.1.3). Catalysed by dihydrofolate reductase: DU500_03285.
- Dihydrofolate <=> Tetrahydrofolate. Tetrahydrofolate + NADP+ <=> Dihydrofolate + NADPH + H+ (R00939, EC 1.5.1.3). Catalysed by dihydrofolate reductase: DU500_03285.
- UDP-glucose => UDP-glucuronate. UDP-glucose + H2O + 2 NAD+ <=> UDP-glucuronate + 2 NADH + 2 H+ (R00286, EC 1.1.1.22). Catalysed by UDPglucose 6-dehydrogenase: DU500_15325.
- L-Valine <=> 3-Methyl-2-oxobutanoic acid. L-Valine + 2-Oxoglutarate <=> 3-Methyl-2-oxobutanoic acid + L-Glutamate (R01214, EC 2.6.1.42). Catalysed by branched-chain amino acid aminotransferase: DU500_05355, DU500_09680, DU500_16970.
- 3-Aminopropanal => beta-Alanine. 3-Aminopropanal + NAD+ + H2O <=> beta-Alanine + NADH + H+ (R00904, EC 1.2.1.3). Catalysed by aldehyde dehydrogenase (NAD+): DU500_09720.
- Fe-coproporphyrin III => Heme. Fe-coproporphyrin III + 2 S-Adenosyl-L-methionine <=> Heme + 2 CO2 + 2 5'-Deoxyadenosine + 2 L-Methionine (R12002, EC 1.3.98.6). Catalysed by AdoMet-dependent heme synthase: DU500_11530.
- Dihydrolipoylprotein => Enzyme N6-(dihydrolipoyl)lysine. Dihydrolipoylprotein + Lipoyl-carrier protein E2 <=> Glycine cleavage system H + Enzyme N6-(dihydrolipoyl)lysine (R12432, EC 2.3.1.204). Catalysed by lipoyl-[GcvH]:protein N-lipoyltransferase: DU500_04665.
- D-Ribose 5-phosphate + D-Glyceraldehyde 3-phosphate + L-Glutamine => Pyridoxal phosphate. D-Ribose 5-phosphate + D-Glyceraldehyde 3-phosphate + L-Glutamine <=> Pyridoxal phosphate + L-Glutamate + 3 H2O + Orthophosphate (R10089, EC 4.3.3.6). Catalysed by pyridoxal 5'-phosphate synthase pdxS subunit: DU500_00115; pyridoxal 5'-phosphate synthase pdxT subunit: DU500_05485.
- Heme => Heme O. Heme + H2O + trans,trans-Farnesyl diphosphate <=> Heme O + Diphosphate (R07411, EC 2.5.1.141). Catalysed by heme o synthase: DU500_01795, DU500_10410.
- Heme O => Heme A. Heme O + H2O + 2 Acceptor <=> Heme A + 2 Reduced acceptor (R07412, EC 1.17.99.9). Catalysed by heme a synthase: DU500_16325.
- 7,8-Dihydroneopterin 3'-triphosphate => 6-Pyruvoyltetrahydropterin. 7,8-Dihydroneopterin 3'-triphosphate <=> 6-Pyruvoyltetrahydropterin + Triphosphate (R04286, EC 4.2.3.12). Catalysed by 6-pyruvoyltetrahydropterin/6-carboxytetrahydropterin synthase: DU500_03090.
- 4-Methyl-5-(2-phosphooxyethyl)thiazole + 4-Amino-5-hydroxymethyl-2-methylpyrimidine diphosphate => Thiamin monophosphate. 4-Amino-5-hydroxymethyl-2-methylpyrimidine diphosphate + 4-Methyl-5-(2-phosphooxyethyl)thiazole <=> Diphosphate + Thiamin monophosphate (R03223, EC 2.5.1.3). Catalysed by hydroxymethylpyrimidine kinase / phosphomethylpyrimidine kinase / thiamine-phosphate diphosphorylase: thiD.
- NAD+ => NADP+. ATP + NAD+ <=> ADP + NADP+ (R00104, EC 2.7.1.23). Catalysed by NAD+ kinase: DU500_09425, DU500_16470.
- Dihydrofolate <=> Folate. Dihydrofolate + NAD+ <=> Folate + NADH + H+ (R02235, EC 1.5.1.3). Catalysed by dihydrofolate reductase: DU500_03285.
- Folate => Tetrahydrofolate. Tetrahydrofolate + 2 NAD+ <=> Folate + 2 NADH + 2 H+ (R00937, EC 1.5.1.3). Catalysed by dihydrofolate reductase: DU500_03285.
- Folate => Tetrahydrofolate. Tetrahydrofolate + 2 NADP+ <=> Folate + 2 NADPH + 2 H+ (R00940, EC 1.5.1.3). Catalysed by dihydrofolate reductase: DU500_03285.
- Dihydrofolate <=> Folate. Dihydrofolate + NADP+ <=> Folate + NADPH + H+ (R02236, EC 1.5.1.3). Catalysed by dihydrofolate reductase: DU500_03285.
- Thiamine => 5-(2-Hydroxyethyl)-4-methylthiazole + 4-Amino-5-hydroxymethyl-2-methylpyrimidine. Thiamine + H2O <=> 4-Amino-5-hydroxymethyl-2-methylpyrimidine + 5-(2-Hydroxyethyl)-4-methylthiazole + H+ (R02133, EC 3.5.99.2). Catalysed by thiaminase (transcriptional activator TenA): DU500_05290, tenA (DU500_11365).
- 4-Amino-5-hydroxymethyl-2-methylpyrimidine => 4-Amino-2-methyl-5-(phosphooxymethyl)pyrimidine. ATP + 4-Amino-5-hydroxymethyl-2-methylpyrimidine <=> ADP + 4-Amino-2-methyl-5-(phosphooxymethyl)pyrimidine (R03471, EC 2.7.1.49). Catalysed by hydroxymethylpyrimidine kinase / phosphomethylpyrimidine kinase / thiamine-phosphate diphosphorylase: thiD.
- Enzyme N6-(dihydrolipoyl)lysine <=> Enzyme N6-(lipoyl)lysine. Enzyme N6-(dihydrolipoyl)lysine + NAD+ <=> Enzyme N6-(lipoyl)lysine + NADH + H+ (R07618, EC 1.8.1.4). Catalysed by dihydrolipoyl dehydrogenase: lpdA (DU500_02415).
- L-Methionine => S-Adenosyl-L-methionine. Orthophosphate + Diphosphate + S-Adenosyl-L-methionine <=> ATP + L-Methionine + H2O (R00177, EC 2.5.1.6). Catalysed by S-adenosylmethionine synthetase: DU500_10325.
- Nicotinate => Nicotinate D-ribonucleotide. Nicotinate D-ribonucleotide + Diphosphate + ADP + Orthophosphate <=> Nicotinate + 5-Phospho-alpha-D-ribose 1-diphosphate + ATP + H2O + H+ (R01724, EC 6.3.4.21). Catalysed by nicotinate phosphoribosyltransferase: DU500_04415.
- Cob(I)alamin => Cobamide coenzyme. ATP + Cob(I)alamin <=> Triphosphate + Cobamide coenzyme (R01492, EC 2.5.1.17). Catalysed by cob(I)alamin adenosyltransferase: DU500_16145; cob(I)alamin adenosyltransferase: DU500_06220.
- Octanoic acid => [Lipoyl-carrier protein E2]-N6-octanoyl-L-lysine. ATP + Octanoic acid + Lipoyl-carrier protein E2 <=> [Lipoyl-carrier protein E2]-N6-octanoyl-L-lysine + AMP + Diphosphate (R12429, EC 6.3.1.20). Catalysed by lipoate---protein ligase: DU500_06325.
- 7,8-Dihydrobiopterin => Tetrahydrobiopterin. Tetrahydrobiopterin + NADP+ <=> 7,8-Dihydrobiopterin + NADPH + H+ (R11765, EC 1.5.1.3). Catalysed by dihydrofolate reductase: DU500_03285.

The pathway described above: Biosynthesis of cofactors - Haloplanus rubicundus CBA1113
KEGG pathway haj01240
Class: Pathway map

Modules complete in this genome
- Adenine ribonucleotide biosynthesis, IMP => ADP,ATP (M00049)
- De novo pyrimidine biosynthesis, glutamine (+ PRPP) => UMP (M00051)
- Pyrimidine ribonucleotide biosynthesis, UMP => UDP/UTP,CDP/CTP (M00052)
- C1-unit interconversion, prokaryotes (M00140)
- F420 biosynthesis, archaea (M00378)
- Molybdenum cofactor biosynthesis, GTP => molybdenum cofactor (M00880)
- Coenzyme A biosynthesis, archaea, 2-oxoisovalerate => 4-phosphopantoate => CoA (M00914)
- Pyridoxal phosphate biosynthesis, R5P + glyceraldehyde-3P + glutamine => pyridoxal-P (M00916)
